SRR9274711.asm1 (Gibbons-Lab/2021_microbiome_course_data): Glycerophospholipid metabolism
Organism: an organism or community that the file does not name
87 reactions and 8 genes.
The model file names no subsystems; reactions are grouped by the subsystem or pathway that their identifiers have in BiGG, VMH, KEGG or MetaCyc, so a group may be only a fragment of its pathway.

reaction | equation | compartment | EC | gene rule | PMID
2-acyl-glycerophospho-ethanolamine acyltransferase (n-C14:0) | 2-Acyl-sn-glycero-3-phosphoethanolamine (n-C14:0) + ATP + Tetradecanoate (n-C14:0) -> AMP + Phosphatidylethanolamine (ditetradecanoyl, n-C14:0) + Diphosphate | cytosol | - | k141_25_18 | -
2-acyl-glycerophospho-ethanolamine acyltransferase (n-C16:0) | 2-Acyl-sn-glycero-3-phosphoethanolamine (n-C16:0) + ATP + Hexadecanoate (n-C16:0) -> AMP + Phosphatidylethanolamine (dihexadecanoyl, n-C16:0) + Diphosphate | cytosol | 2.3.1.40 | k141_25_18 | -
2-acyl-glycerophospho-ethanolamine acyltransferase (n-C18:0) | 2-Acyl-sn-glycero-3-phosphoethanolamine (n-C18:0) + ATP + Octadecanoate (n-C18:0) -> AMP + Phosphatidylethanolamine (dioctadecanoyl, n-C18:0) + Diphosphate | cytosol | 2.3.1.40 | k141_25_18 | -
2-acyl-glycerophospho-ethanolamine acyltransferase (n-C18:1) | 2-Acyl-sn-glycero-3-phosphoethanolamine (n-C18:1) + ATP + Octadecenoate (n-C18:1) -> AMP + Phosphatidylethanolamine (dioctadec-11-enoyl, n-C18:1) + Diphosphate | cytosol | - | k141_25_18 | -
2-acyl-glycerophospho-glycerol acyltransferase (n-C14:0) | 2-Acyl-sn-glycero-3-phosphoglycerol (n-C14:0) + ATP + Tetradecanoate (n-C14:0) -> AMP + Phosphatidylglycerol (ditetradecanoyl, n-C14:0) + Diphosphate | cytosol | - | k141_25_18 | -
2-acyl-glycerophospho-glycerol acyltransferase (n-C16:0) | 2-Acyl-sn-glycero-3-phosphoglycerol (n-C16:0) + ATP + Hexadecanoate (n-C16:0) -> AMP + Phosphatidylglycerol (dihexadecanoyl, n-C16:0) + Diphosphate | cytosol | - | k141_25_18 | -
2-acyl-glycerophospho-glycerol acyltransferase (n-C18:0) | 2-Acyl-sn-glycero-3-phosphoglycerol (n-C18:0) + ATP + Octadecanoate (n-C18:0) -> AMP + Phosphatidylglycerol (dioctadecanoyl, n-C18:0) + Diphosphate | cytosol | - | k141_25_18 | -
2-acyl-glycerophospho-glycerol acyltransferase (n-C18:1) | 2-Acyl-sn-glycero-3-phosphoglycerol (n-C18:1) + ATP + Octadecenoate (n-C18:1) -> AMP + Phosphatidylglycerol (dioctadec-11-enoyl, n-C18:1) + Diphosphate | cytosol | - | k141_25_18 | -
Diacylglycerol kinase (n-C14:0) | 1,2-Diacyl-sn-glycerol (ditetradecanoyl, n-C14:0) + ATP -> ADP + H+ + 1,2-ditetradecanoyl-sn-glycerol 3-phosphate | cytosol | - | - | -
CDP-diacylglycerol synthetase (n-C14:0) | CTP + H+ + 1,2-ditetradecanoyl-sn-glycerol 3-phosphate -> CDP-1,2-ditetradecanoylglycerol + Diphosphate | cytosol | 2.7.7.41 | k141_59_152 | -
Phosphatidylglycerol synthase (n-C14:0) | CDP-1,2-ditetradecanoylglycerol + Glycerol 3-phosphate -> CMP + H+ + Phosphatidylglycerophosphate (ditetradecanoyl, n-C14:0) | cytosol | - | k141_59_84 or k141_60_31 | -
Diacylglycerol kinase (n-C14:1) | 1,2-Diacyl-sn-glycerol (ditetradec-7-enoyl, n-C14:1) + ATP -> ADP + H+ + 1,2-ditetradec-7-enoyl-sn-glycerol 3-phosphate | cytosol | - | - | -
CDP-diacylglycerol synthetase (n-C14:1) | CTP + H+ + 1,2-ditetradec-7-enoyl-sn-glycerol 3-phosphate -> CDP-1,2-ditetradec-7-enoylglycerol + Diphosphate | cytosol | 2.7.7.41 | k141_59_152 | -
Phosphatidylglycerol synthase (n-C14:1) | CDP-1,2-ditetradec-7-enoylglycerol + Glycerol 3-phosphate -> CMP + H+ + Phosphatidylglycerophosphate (ditetradec-7-enoyl, n-C14:1) | cytosol | - | k141_59_84 or k141_60_31 | -
Diacylglycerol kinase (n-C16:0) | 1,2-Diacyl-sn-glycerol (dihexadecanoyl, n-C16:0) + ATP -> ADP + H+ + 1,2-dihexadecanoyl-sn-glycerol 3-phosphate | cytosol | 2.7.1.107 | k141_10_34 | -
CDP-diacylglycerol synthetase (n-C16:0) | CTP + H+ + 1,2-dihexadecanoyl-sn-glycerol 3-phosphate -> CDP-1,2-dihexadecanoylglycerol + Diphosphate | cytosol | 2.7.7.41 | k141_59_152 | -
CDPPT160 | CDP-1,2-dihexadecanoylglycerol + Myo-Inositol -> CMP + H+ + Phosphatidyl 1D myo inositol | cytosol | - | - | -
Phosphatidylglycerol synthase (n-C16:0) | CDP-1,2-dihexadecanoylglycerol + Glycerol 3-phosphate -> CMP + H+ + Phosphatidylglycerophosphate (dihexadecanoyl, n-C16:0) | cytosol | 2.7.8.5 | k141_59_84 or k141_60_31 | -
Diacylglycerol kinase (n-C16:1) | 1,2-Diacyl-sn-glycerol (dihexadec-9-enoyl, n-C16:1) + ATP -> ADP + H+ + 1,2-dihexadec-9-enoyl-sn-glycerol 3-phosphate | cytosol | - | - | -
CDP-diacylglycerol synthetase (n-C16:1) | CTP + H+ + 1,2-dihexadec-9-enoyl-sn-glycerol 3-phosphate -> CDP-1,2-dihexadec-9-enoylglycerol + Diphosphate | cytosol | 2.7.7.41 | k141_59_152 | -
Phosphatidylglycerol synthase (n-C16:1) | CDP-1,2-dihexadec-9-enoylglycerol + Glycerol 3-phosphate -> CMP + H+ + Phosphatidylglycerophosphate (dihexadec-9-enoyl, n-C16:1) | cytosol | 2.7.8.5 | k141_59_84 or k141_60_31 | -
Diacylglycerol kinase (n-C18:0) | 1,2-Diacyl-sn-glycerol (dioctadecanoyl, n-C18:0) + ATP -> ADP + H+ + 1,2-dioctadecanoyl-sn-glycerol 3-phosphate | cytosol | - | - | -
CDP-diacylglycerol synthetase (n-C18:0) | CTP + H+ + 1,2-dioctadecanoyl-sn-glycerol 3-phosphate -> CDP-1,2-dioctadecanoylglycerol + Diphosphate | cytosol | 2.7.7.41 | k141_59_152 | -
Phosphatidylglycerol synthase (n-C18:0) | CDP-1,2-dioctadecanoylglycerol + Glycerol 3-phosphate -> CMP + H+ + Phosphatidylglycerophosphate (dioctadecanoyl, n-C18:0) | cytosol | 2.7.8.5 | k141_59_84 or k141_60_31 | -
Diacylglycerol kinase (n-C18:1) | 1,2-Diacyl-sn-glycerol (dioctadec-11-enoyl, n-C18:1) + ATP -> ADP + H+ + 1,2-dioctadec-11-enoyl-sn-glycerol 3-phosphate | cytosol | - | - | -
CDP-diacylglycerol synthetase (n-C18:1) | CTP + H+ + 1,2-dioctadec-11-enoyl-sn-glycerol 3-phosphate -> CDP-1,2-dioctadec-11-enoylglycerol + Diphosphate | cytosol | 2.7.7.41 | k141_59_152 | -
Phosphatidylglycerol synthase (n-C18:1) | CDP-1,2-dioctadec-11-enoylglycerol + Glycerol 3-phosphate -> CMP + H+ + Phosphatidylglycerophosphate (dioctadec-11-enoyl, n-C18:1) | cytosol | 2.7.8.5 | k141_59_84 or k141_60_31 | -
Glycerol 3 phosphate dehydrogenase  NAD | Dihydroxyacetone phosphate + H+ + NADH <-> Glycerol 3-phosphate + NAD+ | cytosol | 1.1.1.8, 1.1.1.94 | k141_1_148 | -
Glycerol-3-phosphate acyltransferase (C12:0) | Dodecanoyl-ACP (n-C12:0ACP) + Glycerol 3-phosphate -> 1-dodecanoyl-sn-glycerol 3-phosphate + Acyl carrier protein | cytosol | 2.3.1.15 | - | -
1-tetradecanoyl-sn-glycerol 3-phosphate O-acyltransferase (n-C12:0) | 1-dodecanoyl-sn-glycerol 3-phosphate + Dodecanoyl-ACP (n-C12:0ACP) -> Acyl carrier protein + 1,2-didodecanoyl-sn-glycerol 3-phosphate | cytosol | 2.3.1.51 | k141_60_17 | -
CDP-diacylglycerol synthetase (n-C12:0) | CTP + H+ + 1,2-didodecanoyl-sn-glycerol 3-phosphate -> CDP-1,2-didodecanoylglycerol + Diphosphate | cytosol | 2.7.7.41 | k141_59_152 | -
Phosphatidylglycerol synthase (n-C12:0) | CDP-1,2-didodecanoylglycerol + Glycerol 3-phosphate -> CMP + H+ + Phosphatidylglycerophosphate (didodecanoyl, n-C12:0) | cytosol | 2.7.8.5 | k141_59_84 or k141_60_31 | -
Glycerol-3-phosphate acyltransferase (C14:1) | Glycerol 3-phosphate + Cis-tetradec-7-enoyl-[acyl-carrier protein] (n-C14:1) -> 1-tetradec-7-enoyl-sn-glycerol 3-phosphate + Acyl carrier protein | cytosol | 2.3.1.15 | - | -
1-tetradec-7-enoyl-sn-glycerol 3-phosphate O-acyltransferase (n-C14:1) | 1-tetradec-7-enoyl-sn-glycerol 3-phosphate + Cis-tetradec-7-enoyl-[acyl-carrier protein] (n-C14:1) -> Acyl carrier protein + 1,2-ditetradec-7-enoyl-sn-glycerol 3-phosphate | cytosol | 2.3.1.51 | k141_60_17 | -
Glycerol-3-phosphate acyltransferase (C16:1) | Glycerol 3-phosphate + Cis-hexadec-9-enoyl-[acyl-carrier protein] (n-C16:1) -> 1-hexadec-9-enoyl-sn-glycerol 3-phosphate + Acyl carrier protein | cytosol | 2.3.1.15 | - | -
1-hexadec-7-enoyl-sn-glycerol 3-phosphate O-acyltransferase (n-C16:1) | 1-hexadec-9-enoyl-sn-glycerol 3-phosphate + Cis-hexadec-9-enoyl-[acyl-carrier protein] (n-C16:1) -> Acyl carrier protein + 1,2-dihexadec-9-enoyl-sn-glycerol 3-phosphate | cytosol | 2.3.1.51 | k141_60_17 | -
Glycerophosphodiester phosphodiesterase (Glycerophosphocholine) | Sn-Glycero-3-phosphocholine + H2O -> Choline + Glycerol 3-phosphate + H+ | cytosol | 3.1.4.2, 3.1.4.46 | k141_49_37 | -
Glycerophosphodiester phosphodiesterase (Glycerophosphoethanolamine) | Sn-Glycero-3-phosphoethanolamine + H2O -> Ethanolamine + Glycerol 3-phosphate + H+ | cytosol | 3.1.4.2, 3.1.4.46 | k141_49_37 | -
Glycerophosphodiester phosphodiesterase (Glycerophosphoserine) | Glycerophosphoserine + H2O -> Glycerol 3-phosphate + H+ + L-Serine | cytosol | 3.1.4.46 | k141_49_37 | -
Glycerophosphodiester phosphodiesterase (Glycerophosphoinositol) | Sn-Glycero-3-phospho-1-inositol + H2O -> Glycerol 3-phosphate + H+ + Myo-Inositol | cytosol | 3.1.4.44 | k141_49_37 | -
Lysophospholipase L2 (2-acylglycerophosphoglycerol, n-C12:0) | 2-Acyl-sn-glycero-3-phosphoglycerol (n-C12:0) + H2O -> Dodecanoate (n-C12:0) + Glycerophosphoglycerol + H+ | cytosol | - | - | -
2-acyl-glycerophospho-ethanolamine acyltransferase (n-C12:0) | 2-Acyl-sn-glycero-3-phosphoethanolamine (n-C12:0) + ATP + Dodecanoate (n-C12:0) -> AMP + Phosphatidylethanolamine (didodecanoyl, n-C12:0) + Diphosphate | cytosol | - | k141_25_18 | -
2-acyl-glycerophospho-glycerol acyltransferase (n-C12:0) | 2-Acyl-sn-glycero-3-phosphoglycerol (n-C12:0) + ATP + Dodecanoate (n-C12:0) -> AMP + Phosphatidylglycerol (didodecanoyl, n-C12:0) + Diphosphate | cytosol | - | k141_25_18 | -
Glycerophosphodiester phosphodiesterase (Glycerophosphoglycerol) | Glycerophosphoglycerol + H2O -> Glycerol 3-phosphate + Glycerol + H+ | cytosol | 3.1.4.46 | k141_49_37 | -
Lysophospholipase L2 (2-acylglycerophosphoglycerol, n-C14:1) | 2-Acyl-sn-glycero-3-phosphoglycerol (n-C14:1) + H2O -> Glycerophosphoglycerol + H+ + Tetradecenoate (n-C14:1) | cytosol | - | - | -
2-acyl-glycerophospho-ethanolamine acyltransferase (n-C14:1) | 2-Acyl-sn-glycero-3-phosphoethanolamine (n-C14:1) + ATP + Tetradecenoate (n-C14:1) -> AMP + Phosphatidylethanolamine (ditetradec-7-enoyl, n-C14:1) + Diphosphate | cytosol | - | k141_25_18 | -
2-acyl-glycerophospho-glycerol acyltransferase (n-C14:1) | 2-Acyl-sn-glycero-3-phosphoglycerol (n-C14:1) + ATP + Tetradecenoate (n-C14:1) -> AMP + Phosphatidylglycerol (ditetradec-7-enoyl, n-C14:1) + Diphosphate | cytosol | - | k141_25_18 | -
Lysophospholipase L2 (2-acylglycerophosphoglycerol, n-C16:1) | 2-Acyl-sn-glycero-3-phosphoglycerol (n-C16:1) + H2O -> Glycerophosphoglycerol + H+ + Hexadecenoate (n-C16:1) | cytosol | - | - | -
2-acyl-glycerophospho-ethanolamine acyltransferase (n-C16:1) | 2-Acyl-sn-glycero-3-phosphoethanolamine (n-C16:1) + ATP + Hexadecenoate (n-C16:1) -> AMP + Phosphatidylethanolamine (dihexadec-9enoyl, n-C16:1) + Diphosphate | cytosol | - | k141_25_18 | -
2-acyl-glycerophospho-glycerol acyltransferase (n-C16:1) | 2-Acyl-sn-glycero-3-phosphoglycerol (n-C16:1) + ATP + Hexadecenoate (n-C16:1) -> AMP + Phosphatidylglycerol (dihexadec-9-enoyl, n-C16:1) + Diphosphate | cytosol | - | k141_25_18 | -
Phosphatidate phosphatase (periplasmic, n-C14:1) | H2O + 1,2-ditetradec-7-enoyl-sn-glycerol 3-phosphate -> 1,2-Diacyl-sn-glycerol (ditetradec-7-enoyl, n-C14:1) + Phosphate | periplasm | - | - | -
Phosphatidate phosphatase (periplasmic, n-C16:1) | H2O + 1,2-dihexadec-9-enoyl-sn-glycerol 3-phosphate -> 1,2-Diacyl-sn-glycerol (dihexadec-9-enoyl, n-C16:1) + Phosphate | periplasm | - | - | -
Phosphatidylglycerol phosphate phosphatase (periplasm, n-C14:0) | H2O + Phosphatidylglycerophosphate (didodecanoyl, n-C12:0) -> Phosphatidylglycerol (didodecanoyl, n-C12:0) + Phosphate | periplasm | 3.1.3.27 | - | -
Phospholipase A1 (phosphatidylglycerol, n-C12:0) (periplasm) | H2O + Phosphatidylglycerol (didodecanoyl, n-C12:0) -> 2-Acyl-sn-glycero-3-phosphoglycerol (n-C12:0) + Dodecanoate (n-C12:0) + H+ | periplasm | - | - | -
Phosphatidylglycerol phosphate phosphatase (periplasm, n-C14:0) | H2O + Phosphatidylglycerophosphate (ditetradecanoyl, n-C14:0) -> Phosphatidylglycerol (ditetradecanoyl, n-C14:0) + Phosphate | periplasm | - | - | -
Cardiolipin synthase (periplasmic, n-C14:0) | 2 Phosphatidylglycerol (ditetradecanoyl, n-C14:0) <-> Cardiolipin (tetratetradecanoyl, n-C14:0) + Glycerol | periplasm | - | - | -
Cardiolipin hydrolase (periplasm, n-C14:0) | Cardiolipin (tetratetradecanoyl, n-C14:0) + H2O -> H+ + 1,2-ditetradecanoyl-sn-glycerol 3-phosphate + Phosphatidylglycerol (ditetradecanoyl, n-C14:0) | periplasm | - | - | -
Phosphatidate phosphatase (periplasmic, n-C14:0) | H2O + 1,2-ditetradecanoyl-sn-glycerol 3-phosphate -> 1,2-Diacyl-sn-glycerol (ditetradecanoyl, n-C14:0) + Phosphate | periplasm | - | - | -
Phospholipase A1 (phosphatidylglycerol, n-C14:0) (periplasm) | H2O + Phosphatidylglycerol (ditetradecanoyl, n-C14:0) -> 2-Acyl-sn-glycero-3-phosphoglycerol (n-C14:0) + H+ + Tetradecanoate (n-C14:0) | periplasm | - | - | -
Cardiolipin synthase (periplasmic, n-C16:0) | 2 Phosphatidylglycerol (dihexadecanoyl, n-C16:0) <-> Cardiolipin (tetrahexadecanoyl, n-C16:0) + Glycerol | periplasm | - | - | -
Cardiolipin hydrolase (periplasm, n-C16:0) | Cardiolipin (tetrahexadecanoyl, n-C16:0) + H2O -> H+ + 1,2-dihexadecanoyl-sn-glycerol 3-phosphate + Phosphatidylglycerol (dihexadecanoyl, n-C16:0) | periplasm | - | - | -
Phosphatidate phosphatase (periplasmic, n-C16:0) | H2O + 1,2-dihexadecanoyl-sn-glycerol 3-phosphate -> 1,2-Diacyl-sn-glycerol (dihexadecanoyl, n-C16:0) + Phosphate | periplasm | 3.1.3.4 | - | -
Phospholipase A1 (phosphatidylglycerol, n-C16:0) (periplasm) | H2O + Phosphatidylglycerol (dihexadecanoyl, n-C16:0) -> 2-Acyl-sn-glycero-3-phosphoglycerol (n-C16:0) + H+ + Hexadecanoate (n-C16:0) | periplasm | - | - | -
Cardiolipin synthase (periplasmic, n-C18:0) | 2 Phosphatidylglycerol (dioctadecanoyl, n-C18:0) <-> Cardiolipin (tetraoctadecanoyl, n-C18:0) + Glycerol | periplasm | - | - | -
Cardiolipin hydrolase (periplasm, n-C18:0) | Cardiolipin (tetraoctadecanoyl, n-C18:0) + H2O -> H+ + 1,2-dioctadecanoyl-sn-glycerol 3-phosphate + Phosphatidylglycerol (dioctadecanoyl, n-C18:0) | periplasm | - | - | -
Phosphatidate phosphatase (periplasmic, n-C18:0) | H2O + 1,2-dioctadecanoyl-sn-glycerol 3-phosphate -> 1,2-Diacyl-sn-glycerol (dioctadecanoyl, n-C18:0) + Phosphate | periplasm | - | - | -
Phospholipase A1 (phosphatidylglycerol, n-C18:0) (periplasm) | H2O + Phosphatidylglycerol (dioctadecanoyl, n-C18:0) -> 2-Acyl-sn-glycero-3-phosphoglycerol (n-C18:0) + H+ + Octadecanoate (n-C18:0) | periplasm | - | - | -
Cardiolipin synthase (periplasmic, n-C18:1) | 2 Phosphatidylglycerol (dioctadec-11-enoyl, n-C18:1) <-> Cardiolipin (tetraoctadec-11-enoyl, n-C18:1) + Glycerol | periplasm | - | - | -
Cardiolipin hydrolase (periplasm, n-C18:1) | Cardiolipin (tetraoctadec-11-enoyl, n-C18:1) + H2O -> H+ + 1,2-dioctadec-11-enoyl-sn-glycerol 3-phosphate + Phosphatidylglycerol (dioctadec-11-enoyl, n-C18:1) | periplasm | - | - | -
Phosphatidate phosphatase (periplasmic, n-C18:1) | H2O + 1,2-dioctadec-11-enoyl-sn-glycerol 3-phosphate -> 1,2-Diacyl-sn-glycerol (dioctadec-11-enoyl, n-C18:1) + Phosphate | periplasm | - | - | -
Phospholipase A1 (phosphatidylglycerol, n-C18:1) (periplasm) | H2O + Phosphatidylglycerol (dioctadec-11-enoyl, n-C18:1) -> 2-Acyl-sn-glycero-3-phosphoglycerol (n-C18:1) + H+ + Octadecenoate (n-C18:1) | periplasm | - | - | -
Phosphatidylglycerol phosphate phosphatase (periplasm, n-C14:1) | H2O + Phosphatidylglycerophosphate (ditetradec-7-enoyl, n-C14:1) -> Phosphatidylglycerol (ditetradec-7-enoyl, n-C14:1) + Phosphate | periplasm | - | - | -
Phospholipase A1 (phosphatidylglycerol, n-C14:1) (periplasm) | H2O + Phosphatidylglycerol (ditetradec-7-enoyl, n-C14:1) -> 2-Acyl-sn-glycero-3-phosphoglycerol (n-C14:1) + H+ + Tetradecenoate (n-C14:1) | periplasm | - | - | -
Phosphatidylglycerol phosphate phosphatase (periplasm, n-C16:0) | H2O + Phosphatidylglycerophosphate (dihexadecanoyl, n-C16:0) -> Phosphatidylglycerol (dihexadecanoyl, n-C16:0) + Phosphate | periplasm | 3.1.3.27 | - | -
Phosphatidylglycerol phosphate phosphatase (periplasm, n-C16:1) | H2O + Phosphatidylglycerophosphate (dihexadec-9-enoyl, n-C16:1) -> Phosphatidylglycerol (dihexadec-9-enoyl, n-C16:1) + Phosphate | periplasm | 3.1.3.27 | - | -
Phospholipase A1 (phosphatidylglycerol, n-C16:1) (periplasm) | H2O + Phosphatidylglycerol (dihexadec-9-enoyl, n-C16:1) -> 2-Acyl-sn-glycero-3-phosphoglycerol (n-C16:1) + H+ + Hexadecenoate (n-C16:1) | periplasm | - | - | -
Phosphatidylglycerol phosphate phosphatase (periplasm, n-C18:0) | H2O + Phosphatidylglycerophosphate (dioctadecanoyl, n-C18:0) -> Phosphatidylglycerol (dioctadecanoyl, n-C18:0) + Phosphate | periplasm | 3.1.3.27 | - | -
Phosphatidylglycerol phosphate phosphatase (periplasm, n-C18:1) | H2O + Phosphatidylglycerophosphate (dioctadec-11-enoyl, n-C18:1) -> Phosphatidylglycerol (dioctadec-11-enoyl, n-C18:1) + Phosphate | periplasm | 3.1.3.27 | - | -
Phospholipase A1 (phosphatidylethanolamine, n-C12:0) (periplasm) | H2O + Phosphatidylethanolamine (didodecanoyl, n-C12:0) -> 2-Acyl-sn-glycero-3-phosphoethanolamine (n-C12:0) + Dodecanoate (n-C12:0) + H+ | periplasm | - | - | -
Phospholipase A1 (phosphatidylethanolamine, n-C14:0) (periplasm) | H2O + Phosphatidylethanolamine (ditetradecanoyl, n-C14:0) -> 2-Acyl-sn-glycero-3-phosphoethanolamine (n-C14:0) + H+ + Tetradecanoate (n-C14:0) | periplasm | - | - | -
Phospholipase A1 (phosphatidylethanolamine, n-C14:1) (periplasm) | H2O + Phosphatidylethanolamine (ditetradec-7-enoyl, n-C14:1) -> 2-Acyl-sn-glycero-3-phosphoethanolamine (n-C14:1) + H+ + Tetradecenoate (n-C14:1) | periplasm | - | - | -
Phospholipase A1 (phosphatidylethanolamine, n-C16:0) (periplasm) | H2O + Phosphatidylethanolamine (dihexadecanoyl, n-C16:0) -> 2-Acyl-sn-glycero-3-phosphoethanolamine (n-C16:0) + H+ + Hexadecanoate (n-C16:0) | periplasm | 3.1.1.32 | - | -
Phospholipase A1 (phosphatidylethanolamine, n-C16:1) (periplasm) | H2O + Phosphatidylethanolamine (dihexadec-9enoyl, n-C16:1) -> 2-Acyl-sn-glycero-3-phosphoethanolamine (n-C16:1) + H+ + Hexadecenoate (n-C16:1) | periplasm | - | - | -
Phospholipase A1 (phosphatidylethanolamine, n-C18:0) (periplasm) | H2O + Phosphatidylethanolamine (dioctadecanoyl, n-C18:0) -> 2-Acyl-sn-glycero-3-phosphoethanolamine (n-C18:0) + H+ + Octadecanoate (n-C18:0) | periplasm | 3.1.1.32 | - | -
Phospholipase A1 (phosphatidylethanolamine, n-C18:1) (periplasm) | H2O + Phosphatidylethanolamine (dioctadec-11-enoyl, n-C18:1) -> 2-Acyl-sn-glycero-3-phosphoethanolamine (n-C18:1) + H+ + Octadecenoate (n-C18:1) | periplasm | - | - | -
Phospholipase A2 (phosphatidate, n-C12:0) (periplasm) | H2O + 1,2-didodecanoyl-sn-glycerol 3-phosphate -> 1-dodecanoyl-sn-glycerol 3-phosphate + Dodecanoate (n-C12:0) + H+ | periplasm | 3.1.1.4 | - | -
Lysophospholipase L1 (2-acylglycerophosphotidate, n-C12:0) (periplasm) | 1-dodecanoyl-sn-glycerol 3-phosphate + H2O -> Dodecanoate (n-C12:0) + Glycerol 3-phosphate + H+ | periplasm | 3.1.1.5 | - | -

Genes: k141_25_18, k141_60_17, k141_10_34, k141_59_152, k141_1_148, k141_49_37, k141_59_84, k141_60_31